AGORA2 Streptococcus pneumoniae SPAR95: Glycolysis/gluconeogenesis
Organism: Streptococcus pneumoniae SPAR95
30 reactions and 27 genes.

reaction | equation | compartment | EC | gene rule | PMID
6PHBG: 6-phospho-beta-glucosidase | H2O + Salicin 6-phosphate -> 2-(Hydroxymethyl)phenol + D-Glucose 6-phosphate | cytosol | 3.2.1.86 | SPAR95_RS05920 or SPAR95_RS06615 | -
G6PI: alpha-D-Glucose 6-phosphate ketol-isomerase | D-Glucose 6-phosphate <-> beta-D-glucose 6-phosphate | cytosol | 5.3.1.9 | SPAR95_RS13085 | -
G6PI3: beta-D-Glucose 6-phosphate ketol-isomerase | beta-D-glucose 6-phosphate <-> D-Fructose 6-phosphate | cytosol | 5.3.1.9 | SPAR95_RS13085 | -
PFK: Phosphofructokinase | ATP + D-Fructose 6-phosphate -> ADP + D-Fructose 1,6-bisphosphate + H+ | cytosol | 2.7.1.11 | 1159212.3.863_22.peg | -
FBA: Fructose-Bisphosphate Aldolase | D-Fructose 1,6-bisphosphate <-> Dihydroxyacetone phosphate + Glyceraldehyde 3-phosphate | cytosol | 4.1.2.13 | 1159212.3.580_5.peg | -
TPI: Triose-Phosphate Isomerase | Dihydroxyacetone phosphate <-> Glyceraldehyde 3-phosphate | cytosol | 5.3.1.1 | 1159212.3.1503_45.peg | -
D_GLY3PRi: glyceraldehyde-3-phosphate dehydrogenase (NADP+) irreversible | Glyceraldehyde 3-phosphate + H2O + NADP+ -> 3-Phospho-D-glycerate + 2 H+ + NADPH | cytosol | - | SPAR95_RS08940 | -
PGK: Phosphoglycerate Kinase | 3-Phospho-D-glycerate + ATP <-> 3-Phospho-D-glyceroyl phosphate + ADP | cytosol | 2.7.2.3 | 1159212.3.475_30.peg | -
GAPD: Glyceraldehyde-3-Phosphate Dehydrogenase | Glyceraldehyde 3-phosphate + NAD+ + phosphate <-> 3-Phospho-D-glyceroyl phosphate + H+ + NADH | cytosol | 1.2.1.12, 1.2.1.59 | - | -
GAPD_NADP: D-Glyceraldehyde-3-phosphate:NADP+ oxidoreductase(phosphorylating) | Glyceraldehyde 3-phosphate + NADP+ + phosphate <-> 3-Phospho-D-glyceroyl phosphate + H+ + NADPH | cytosol | 1.2.1.13, 1.2.1.59 | 1159212.3.1194_12.peg | -
PGM: Phosphoglycerate Mutase | D-Glycerate 2-phosphate <-> 3-Phospho-D-glycerate | cytosol | 5.4.2.1, 5.4.2.11, 5.4.2.12 | 1159212.3.1582_33.peg | -
PGI: Glucose-6-Phosphate Isomerase | D-Glucose 6-phosphate <-> D-Fructose 6-phosphate | cytosol | 5.3.1.9 | 1159212.3.2004_27.peg | -
PGMT: Phosphoglucomutase | D-Glucose 1-phosphate <-> D-Glucose 6-phosphate | cytosol | 5.4.2.2, 5.4.2.5, 5.4.2.8 | SPAR95_RS09985 | -
6PHBG2: Salicin 6 phosphate glucohydrolase | H2O + Salicin 6-phosphate -> 2-(Hydroxymethyl)phenol + beta-D-glucose 6-phosphate | cytosol | 3.2.1.86 | SPAR95_RS05920 or SPAR95_RS06615 | -
AB6PGH: Arbutin 6-phosphate glucohydrolase | Arbutin 6-phosphate + H2O -> D-Glucose 6-phosphate + Hydroquinone | cytosol | 3.2.1.86 | SPAR95_RS06615 or SPAR95_RS05920 | -
AB6PGH2: Arbutin 6-phosphate glucohydrolase | Arbutin 6-phosphate + H2O -> beta-D-glucose 6-phosphate + Hydroquinone | cytosol | 3.2.1.86 | SPAR95_RS06615 or SPAR95_RS05920 | -
ACS: Acetyl Coenzyme A Synthetase | Acetate + ATP + CoA -> Acetyl-CoA + AMP + Diphosphate | cytosol | 6.2.1.1 | - | -
PDHbr: pyruvate dehydrogenase (dihydrolipoamide) reversible | S-Acetyldihydrolipoamide + CoA <-> Acetyl-CoA + dihydrolipoamide | cytosol | 2.3.1.12 | SPAR95_RS09055 | -
PDHc: pyruvate dehydrogenase (dihydrolipoamide dehydrogenase) | dihydrolipoamide + NAD+ -> H+ + lipoamide + NADH | cytosol | 1.8.1.4 | SPAR95_RS09050 or SPAR95_RS10445 | -
ALCD2x: alcohol dehydrogenase (ethanol) | Ethanol + NAD+ <-> Acetaldehyde + H+ + NADH | cytosol | 1.1.1.1, 1.1.1.71 | SPAR95_RS11820 or SPAR95_RS04655 | -
BGLA1: 6-phospho-beta-glucosidase | 6-Phospho-beta-D-glucosyl-(1,4)-D-glucose + H2O -> D-Glucose 6-phosphate + D-glucose | cytosol | 3.2.1.86 | SPAR95_RS06615 or SPAR95_RS05920 | -
GALM1r: aldose 1-epimerase (glucose), reversible | beta D-glucose <-> D-glucose | cytosol | 5.1.3.3 | SPAR95_RS03650 | -
HEX1: Hexokinase (D-Glucose:ATP) | ATP + D-glucose -> ADP + D-Glucose 6-phosphate + H+ | cytosol | 2.7.1.1, 2.7.1.2 | SPAR95_RS06335 | -
ENO: Enolase | D-Glycerate 2-phosphate <-> H2O + Phosphoenolpyruvate | cytosol | 4.2.1.11 | 1159212.3.1202_3.peg | -
PYK: Pyruvate Kinase | ADP + H+ + Phosphoenolpyruvate -> ATP + Pyruvate | cytosol | 2.7.1.40 | 1159212.3.864_36.peg | -
LDH_L: L-Lactate Dehydrogenase | L-lactate + NAD+ <-> H+ + NADH + Pyruvate | cytosol | 1.1.1.27 | SPAR95_RS09305 | -
FRUK: fructose-1-phosphate kinase | ATP + D-Fructose 1-phosphate -> ADP + D-Fructose 1,6-bisphosphate + H+ | cytosol | 2.7.1.56 | SPAR95_RS09170 and SPAR95_RS07285 | -
GLGC: glucose-1-phosphate adenylyltransferase | ATP + D-Glucose 1-phosphate + H+ -> ADP alpha-D-glucoside(2-) + Diphosphate | cytosol | 2.7.7.27 | SPAR95_RS08955 and SPAR95_RS08950 | -
HEXb: ATPD-glucose 6-phosphotransferase | ATP + beta D-glucose -> ADP + beta-D-glucose 6-phosphate + H+ | cytosol | 2.7.1.1 | SPAR95_RS06335 | -
PFK_2: Phosphofructokinase | ATP + D-Tagatose 6-phosphate -> ADP + H+ + D-Tagatose 1,6-biphosphate | cytosol | 2.7.1.11 | (SPAR95_RS09170 and SPAR95_RS07285) or SPAR95_RS07390 | -

Genes: SPAR95_RS05920, SPAR95_RS06615, SPAR95_RS11820, SPAR95_RS04655, SPAR95_RS08940, 1159212.3.1202_3.peg, 1159212.3.580_5.peg, SPAR95_RS09170, SPAR95_RS07285, SPAR95_RS13085, SPAR95_RS03650, 1159212.3.1194_12.peg, SPAR95_RS08955, SPAR95_RS08950, SPAR95_RS06335, SPAR95_RS09305, SPAR95_RS09055, SPAR95_RS09050, SPAR95_RS10445, 1159212.3.863_22.peg, SPAR95_RS07390, 1159212.3.2004_27.peg, 1159212.3.475_30.peg, 1159212.3.1582_33.peg, SPAR95_RS09985, 1159212.3.864_36.peg, 1159212.3.1503_45.peg